Glycine and Serine Metabolism in Brevibacillus borstelensis AK1
Subsystem of EMBL GEMs Brevibacillus borstelensis AK1, a genome-scale metabolic model of Brevibacillus borstelensis AK1. It holds 9 reactions and 12 genes.
The model file names no subsystems; reactions are grouped by the subsystem or pathway that their identifiers have in BiGG, VMH, KEGG or MetaCyc, so a group may be only a fragment of its pathway.

reaction | equation | compartment | EC | gene rule | PMID
AGTi: Alanine glyoxylate aminotransferase  irreversible | L-Alanine + Glyoxylate <=> Glycine + Pyruvate | cytosol | 2.6.1.44 | WP_003387146.1 | -
GHMT2r: Glycine hydroxymethyltransferase, reversible | L-Serine + 5,6,7,8-Tetrahydrofolate <=> Glycine + H2O + 5,10-Methylenetetrahydrofolate | cytosol | 2.1.2.1 | ACPT9H_RS25120 or WP_003389207.1 | -
GLYAT: Glycine C-acetyltransferase | Acetyl-CoA + Glycine <=> L-2-Amino-3-oxobutanoate + Coenzyme A | cytosol | 2.3.1.37 | WP_003386923.1 or WP_081607765.1 | -
DSERDHr: D-serine dehydrogenase | Nicotinamide adenine dinucleotide phosphate + D-Serine <=> 2-Aminomalonate semialdehyde + H+ + Nicotinamide adenine dinucleotide phosphate - reduced | cytosol | - | ACPT9H_RS19570 | -
LSERDHr: L-serine dehydrogenase | Nicotinamide adenine dinucleotide phosphate + L-Serine <=> 2-Aminomalonate semialdehyde + H+ + Nicotinamide adenine dinucleotide phosphate - reduced | cytosol | 1.1.1.276 | ACPT9H_RS19570 | -
GLYCK2: Glycerate kinase | ATP + (R)-Glycerate => D-Glycerate 2-phosphate + ADP + H+ | cytosol | 2.7.1.31 | WP_003389998.1 | -
PGCD: Phosphoglycerate dehydrogenase | 3-Phospho-D-glycerate + Nicotinamide adenine dinucleotide => 3-Phosphohydroxypyruvate + H+ + Nicotinamide adenine dinucleotide - reduced | cytosol | 1.1.1.95 | serA | -
PSERT: Phosphoserine transaminase | 3-Phosphohydroxypyruvate + L-Glutamate => 2-Oxoglutarate + O-Phospho-L-serine | cytosol | 2.6.1.52 | - | -
SERD_L: L-serine deaminase | L-Serine => Ammonium + Pyruvate | cytosol | 4.3.1.19 | ACPT9H_RS20930 or WP_003390455.1 or (WP_003386114.1 and WP_003386115.1) | -